AGORA2 Escherichia coli DEC8A: Flavonoid, isoflavonoid, and polyphenol metabolism
Organism: Escherichia coli DEC8A
24 reactions and 22 genes.

1. S-Adenosyl-L-methionine:zymosterol C-methyltransferase
   S-Adenosyl-L-methionine + zymosterol <-> S-Adenosyl-L-homocysteine + Fecosterol + H+  (cytosol)
   Genes: WP_000816232.1 or ECDEC8A_RS10895

2. S-Adenosyl-L-methionine: Cycloartenol Methyltransferase
   S-Adenosyl-L-methionine + Cycloartenol <-> 24-Methylenecycloartanol + S-Adenosyl-L-homocysteine + H+  (cytosol)
   Genes: WP_000816232.1 or ECDEC8A_RS10895

3. S-Adenosyl-L-methionine:cytochrome-c-L-lysine N6-methyltransferase
   Protein N6,N6-dimethyl-L-lysine + S-Adenosyl-L-methionine <-> Protein N6,N6,N6-trimethyl-L-lysine + S-Adenosyl-L-homocysteine  (cytosol)
   Genes: ECDEC8A_RS13680

4. S-Adenosyl-L-methionine:calmodulin-L-lysine N6-methyltransferase
   S-Adenosyl-L-methionine + Calmodulin L-lysine <-> S-Adenosyl-L-homocysteine + Calmodulin N6-methyl-L-lysine + H+  (cytosol)
   Genes: ECDEC8A_RS13680

5. S-adenosyl-L-methionine:16-methoxy-2,3-dihydro-3-hydroxytabersonine N-methyltransferase
   16-Methoxy-2,3-dihydro-3-hydroxytabersonine + S-Adenosyl-L-methionine <-> S-Adenosyl-L-homocysteine + Deacetoxyvindoline + H+  (cytosol)
   Genes: ECDEC8A_RS24870 or WP_000805445.1

6. S-Adenosyl-L-methionine:5,7,4-trihydroxyflavone 4-O-methyltransferase
   S-Adenosyl-L-methionine + Apigenin <-> Acacetin + S-Adenosyl-L-homocysteine + H+  (cytosol)
   Genes: ECDEC8A_RS16855 or WP_000098896.1

7. hydroxycinnamoyl-CoA:anthocyanidin 3,5-diglucoside 5-O-glucoside-6-O-hydroxycinnamoyltransferase
   Caffeoyl-CoA + Pelargonidin 3,5-di-beta-D-glucoside <-> CoA + H+ + Pelargonidin 3-glucoside 5-caffeoylglucoside  (cytosol)
   Genes: ECDEC8A_RS06245

8. hydroxycinnamoyl-CoA:anthocyanidin 3,5-diglucoside 5-O-glucoside-6-O-hydroxycinnamoyltransferase
   Caffeoyl-CoA + Delphinidin 3,5-diglucoside <-> CoA + Delphinidin 3-glucoside 5-caffoyl-glucoside + H+  (cytosol)
   Genes: ECDEC8A_RS06245

9. hydroxycinnamoyl-CoA:anthocyanidin 3,5-diglucoside 5-O-glucoside-6-O-hydroxycinnamoyltransferase
   4-coumaroyl-CoA(4-) + Pelargonidin 3,5-di-beta-D-glucoside <-> Pelargonidin 3-O-beta-D-glucoside 5-O-(6-coumaroyl-beta-D-glucoside) + CoA  (cytosol)
   Genes: ECDEC8A_RS06245

10. hydroxycinnamoyl-CoA:anthocyanidin 3,5-diglucoside 5-O-glucoside-6-O-hydroxycinnamoyltransferase
   4-coumaroyl-CoA(4-) + Delphinidin 3,5-diglucoside <-> Delphinidin 3-O-beta-D-glucoside 5-O-(6-coumaroyl-beta-D-glucoside) + CoA  (cytosol)
   Genes: ECDEC8A_RS06245

11. hydroxycinnamoyl-CoA:anthocyanidin 3,5-diglucoside 5-O-glucoside-6-O-hydroxycinnamoyltransferase
   Caffeoyl-CoA + Cyanin <-> Cyanidin 3-glucoside 5-caffeoylglucoside + CoA + H+  (cytosol)
   Genes: ECDEC8A_RS06245

12. hydroxycinnamoyl-CoA:anthocyanidin 3,5-diglucoside 5-O-glucoside-6-O-hydroxycinnamoyltransferase
   4-coumaroyl-CoA(4-) + Cyanin <-> Cyanidin 3-O-beta-D-glucoside 5-O-(6-coumaroyl-beta-D-glucoside) + CoA  (cytosol)
   Genes: ECDEC8A_RS06245

13. Kievitone-hydrate hydro-lyase
   Kievitone hydrate <-> H2O + Kievitone  (cytosol)
   Genes: ECDEC8A_RS18660

14. 4-Methylumbelliferyl-acetate acylhydrolase
   4-Methylumbelliferyl acetate + H2O <-> Acetate + H+ + Hymecromone  (cytosol)
   Genes: ECDEC8A_RS22765 or WP_000801832.1

15. Malonyl-CoA:anthranilate N-malonyltransferase
   anthranilate + Malonyl-CoA <-> CoA + N-Malonylanthranilate  (cytosol)
   Genes: ECDEC8A_RS24725 or WP_001186650.1

16. (R)-mandelate:NAD+ 2-oxidoreductase
   NAD+ + (R)-Mandelate <-> Benzoylformate + H+ + NADH  (cytosol)
   Genes: ECDEC8A_RS07860 or WP_000799952.1 or WP_001289165.1

17. quercetin:oxygen 2,3-oxidoreductase (decyclizing)
   O2 + Quercetin <-> 2-Protocatechoylphloroglucinolcarboxylate + carbon monoxide  (cytosol)
   Genes: WP_000639811.1

18. (R)-(+)-Citronellal:NAD+ Oxidoreductase
   H2O + NAD+ + (R)-(+)-Citronellal <-> Citronellate + 2 H+ + NADH  (cytosol)
   Genes: WP_001289165.1 or WP_000799952.1 or ECDEC8A_RS07860

19. (S)-(-)-Citronellal:NAD+ Oxidoreductase
   H2O + NAD+ + (S)-3,7-Dimethyloct-6-enal <-> Citronellate + 2 H+ + NADH  (cytosol)
   Genes: WP_000799952.1 or WP_001289165.1 or ECDEC8A_RS07860

20. UDPglucose:trans-cinnamate beta-D-glucosyltransferase
   trans-Cinnamate + UDPglucose <-> trans-Cinnamoyl beta-D-glucoside + UDP  (cytosol)
   Genes: WP_001064012.1

21. thiomorpholine-3-carboxylate:NADP+ 5,6-oxidoreductase
   NADP+ + Thiomorpholine 3-carboxylate <-> 3,4-Dehydrothiomorpholine-3-carboxylate + H+ + NADPH  (cytosol)
   Genes: ECDEC8A_RS20605 or WP_001028095.1

22. thiomorpholine-3-carboxylate:NAD+ 5,6-oxidoreductase
   NAD+ + Thiomorpholine 3-carboxylate <-> 3,4-Dehydrothiomorpholine-3-carboxylate + H+ + NADH  (cytosol)
   Genes: ECDEC8A_RS20605 or WP_001028095.1

23. violaxanthin-neoxanthin isomerase (epoxide-opening)
   Violaxanthin <-> Neoxanthin  (cytosol)
   Genes: ECDEC8A_RS25535 or ECDEC8A_RS21505

24. violaxanthin-neoxanthin isomerase (epoxide-opening)
   9-cis-Neoxanthin <-> 9-cis-Violaxanthin  (cytosol)
   Genes: ECDEC8A_RS25535 or ECDEC8A_RS21505

Genes: WP_000816232.1, ECDEC8A_RS10895, ECDEC8A_RS13680, ECDEC8A_RS06245, ECDEC8A_RS18660, ECDEC8A_RS22765, WP_000801832.1, ECDEC8A_RS24725, WP_001186650.1, ECDEC8A_RS24870, WP_000805445.1, ECDEC8A_RS07860, WP_000799952.1, WP_001289165.1, WP_000639811.1, ECDEC8A_RS16855, WP_000098896.1, WP_001064012.1, ECDEC8A_RS20605, WP_001028095.1, ECDEC8A_RS25535, ECDEC8A_RS21505